Saccharomyces cerevisiae_ActSeekN-O-2881.031673918169 (SandraCastilloPriego/CarveFungi): Pyruvate metabolism
Organism: Saccharomyces cerevisiae
18 reactions and 20 genes.
The model file names no subsystems; reactions are grouped by the subsystem or pathway that their identifiers have in BiGG, VMH, KEGG or MetaCyc, so a group may be only a fragment of its pathway.

1. (S)-lactaldehyde:NADP+ oxidoreductase (1.1.1.283|1.2.1.49) (UF00110_C), EC 1.1.1.-, 1.1.1.21, 1.1.1.265
   H+ + methylglyoxal + NADPH(4-) -> (S)-lactaldehyde + NADP(3-)  (cytosol)
   Genes: NP_011972.1 or NP_011358.3 or NP_010830.4 or NP_014490.1

2. (S)-lactaldehyde:NAD+ oxidoreductase (1.2.1.22) (UF00480_C)
   H2O + (S)-lactaldehyde + NAD(1-) -> 2 H+ + (S)-lactate + NADH(2-)  (cytosol)

3. L-lactate dehydrogenase (cytochrome) (1.1.2.3) (UF00283_CM)
   2 ferricytochrome c [mitochondrion] + (S)-lactate [cytosol] -> 2 ferrocytochrome c [mitochondrion] + 2 H+ [cytosol] + pyruvate [cytosol]
   Genes: NP_013658.1

4. (R)-Lactaldehyde:NAD+ oxidoreductase (1.1.1.78|1.1.1.79) (UF00109_C), EC 1.1.1.283, 1.2.1.49
   H+ + methylglyoxal + NADH(2-) -> (S)-lactaldehyde + NAD(1-)  (cytosol)
   Genes: NP_010830.4 or NP_014490.1

5. (S)-malate:NAD+ oxidoreductase (decarboxylating) (1.1.1.38|1.1.1.39) (UF00236_M), EC 1.1.1.83
   (S)-malate + NAD(1-) -> CO2 + NADH(2-) + pyruvate  (mitochondrion)
   Genes: NP_012896.1

6. (S)-Malate:NADP+ oxidoreductase(oxaloacetate-decarboxylating) (1.1.1.40) (UF00246_M), EC 1.1.1.38
   (S)-malate + NADP(3-) -> CO2 + NADPH(4-) + pyruvate  (mitochondrion)
   Genes: NP_012896.1

7. L-lactate dehydrogenase (cytochrome) (1.1.2.3) (UF00283_MM)
   2 ferricytochrome c + (S)-lactate -> 2 ferrocytochrome c + pyruvate  (mitochondrion)
   Genes: NP_013658.1

8. D-lactate dehydrogenase (cytochrome) (1.1.2.4) (UF00284_MM)
   2 ferricytochrome c + (R)-lactate -> 2 ferrocytochrome c + pyruvate  (mitochondrion)
   Genes: NP_010107.1

9. acetyl-CoA:glyoxylate C-acetyltransferase (thioester-hydrolysing. carboxymethyl-forming);L-Malate glyoxylate-lyase (CoA-acetylating) (2.3.3.9) (UF01073_C)
   acetyl-CoA(4-) + glyoxylate + H2O -> coenzyme A(4-) + H+ + (S)-malate  (cytosol)
   Genes: NP_014282.1 or NP_012297.3

10. NTP:pyruvate O2-phosphotransferase (2.7.1.40) (UF01337_C)
   CDP(3-) + H+ + phosphonatoenolpyruvate -> CTP(4-) + pyruvate  (cytosol)
   Genes: NP_009362.1 or NP_014992.3

11. acetyl-CoA hydrolase (3.1.2.1) (UF01549_C)
   H2O + acetyl-CoA(4-) -> acetate + coenzyme A(4-) + H+  (cytosol)
   Genes: NP_009538.1

12. acetyl-CoA hydrolase (3.1.2.1) (UF01549_M)
   H2O + acetyl-CoA(4-) -> acetate + coenzyme A(4-) + H+  (mitochondrion)
   Genes: NP_009538.1

13. oxaloacetate carboxy-lyase (pyruvate-forming) (UF01949_C), EC 4.1.3.17, 4.1.1.3, 1.1.1.38, 1.1.1.40, 4.1.1.112
   H+ + oxaloacetate(2-) -> CO2 + pyruvate  (cytosol)
   Genes: NP_010926.3

14. oxaloacetate carboxy-lyase (pyruvate-forming) (UF01949_M), EC 4.1.3.17, 4.1.1.3, 1.1.1.38, 1.1.1.40, 4.1.1.112
   H+ + oxaloacetate(2-) -> CO2 + pyruvate  (mitochondrion)
   Genes: NP_012896.1

15. (R)-lactate hydro-lyase (UF01971_C), EC 4.2.1.130
   H2O + methylglyoxal -> (R)-lactate + H+  (cytosol)
   Genes: NP_014055.1 or NP_015036.3 or NP_015043.1 or NP_010822.1

16. D-lactate dehydrogenase (cytochrome) (1.1.2.4) (UF00284_CM)
   2 ferricytochrome c [mitochondrion] + (R)-lactate [cytosol] -> 2 ferrocytochrome c [mitochondrion] + 2 H+ [cytosol] + pyruvate [cytosol]
   Genes: NP_010107.1

17. (R)-S-Lactoylglutathione hydrolase (3.1.2.6) (UF01603_C)
   H2O + (R)-S-lactoylglutathionate -> reduced glutathione + (R)-lactate  (cytosol)
   Genes: NP_010558.3 or NP_014683.1

18. (R)-S-Lactoylglutathione methylglyoxal-lyase (isomerizing) (4.4.1.5) (UF02150_C)
   reduced glutathione + methylglyoxal -> (R)-S-lactoylglutathionate + H+  (cytosol)
   Genes: NP_013710.1

Genes: NP_010830.4, NP_014490.1, NP_011972.1, NP_011358.3, NP_012896.1, NP_013658.1, NP_010107.1, NP_014282.1, NP_012297.3, NP_009362.1, NP_014992.3, NP_009538.1, NP_010558.3, NP_014683.1, NP_010926.3, NP_014055.1, NP_015036.3, NP_015043.1, NP_010822.1, NP_013710.1